Path2Models BMID000000141144: Ascorbate and aldarate metabolism
Organism: Pseudomonas fluorescens (strain Pf0-1)
13 reactions and 26 genes.
The model assigns no subsystems; reactions are grouped by the KEGG pathway of their KEGG reaction, so a group may be only a fragment of its pathway. Arrows are two-way because the pipeline did not curate directions.

- H2O + L-gulono-1,4-lactone <-> H(+) + L-gulonate in the intracellular. L-Gulono-1,4-lactone lactonohydrolase (EC 3.1.1.17, 3.1.1.25), encoded by Pfl01_2803 or MetaCyc_GJBD_2849_MONOMER or MetaCyc_GJBD_3501_MONOMER or MetaCyc_GJBD_4197_MONOMER.
- H2O + 2-dehydro-3-deoxy-D-glucarate(2-) <-> D-glucarate in the intracellular. D-glucarate hydro-lyase (EC 4.2.1.40), encoded by Pfl01_3283 or Pfl01_3721.
- H2O + 5-dehydro-4-deoxy-D-glucarate(2-) <-> D-glucarate in the intracellular. D-Glucarate hydro-lyase (EC 4.2.1.40), encoded by Pfl01_3283 or Pfl01_3721 or MetaCyc_GJBD_3773_MONOMER.
- 3 H(+) + NADH(2-) + D-glucarate <-> D-glucurono-6,3-lactone + 2 H2O + NAD(+) in the intracellular. D-Glucuronolactone:NAD+ oxidoreductase (EC 1.2.1.3), encoded by Pfl01_0550 or Pfl01_0828 or Pfl01_2261 or Pfl01_4989.
- H2O + UDP-D-glucose(2-) + 2 NAD(+) <-> 3 H(+) + 2 NADH(2-) + UDP-alpha-D-glucuronate(3-) in the intracellular. UDP-glucose:NAD+ 6-oxidoreductase (EC 1.1.1.22), encoded by Pfl01_2024 or Pfl01_2817 or Pfl01_2848 or Pfl01_4070 or MetaCyc_GJBD_2063_MONOMER or MetaCyc_GJBD_2863_MONOMER or MetaCyc_GJBD_2894_MONOMER or MetaCyc_GJBD_4124_MONOMER.
- H(+) + NADH(2-) + L-galactono-1,4-lactone <-> L-galactopyranose + NAD(+) in the intracellular. L-galactose:NAD+ 1-oxidoreductase (EC 1.1.1.122, 1.1.1.316), encoded by Pfl01_3523.
- pyruvate + 2-hydroxy-3-oxopropanoate <-> 5-dehydro-4-deoxy-D-glucarate(2-) in the intracellular. 5-Dehydro-4-deoxy-D-glucarate tartronate-semialdehyde-lyase (EC 4.1.2.20), no gene assigned.
- H2O + 5-dehydro-4-deoxy-D-glucarate(2-) <-> D-galactarate in the intracellular. galactarate hydro-lyase (5-dehydro-4-deoxy-D-glucarate-forming) (EC 4.2.1.42), encoded by Pfl01_0830 or MetaCyc_GJBD_848_MONOMER.
- H(+) + 5-dehydro-4-deoxy-D-glucarate(2-) <-> CO(2) + H2O + 2,5-dioxopentanoate in the intracellular. 5-Dehydro-4-deoxy-D-glucarate hydro-lyase (decarboxylating) (EC 4.2.1.41), encoded by Pfl01_0827 or MetaCyc_GJBD_845_MONOMER.
- H2O + NADP(+) + 2,5-dioxopentanoate <-> 2 H(+) + 2-oxoglutarate + NADPH in the intracellular. 2,5-dioxopentanoate:NADP+ 5-oxidoreductase (EC 1.2.1.-, 1.2.1.26, 1.2.1.3), encoded by Pfl01_0550 or Pfl01_0828 or Pfl01_2261 or Pfl01_4989 or MetaCyc_GJBD_2851_MONOMER.
- H2O + 2,5-dioxopentanoate <-> 2-dehydro-3-deoxy-L-arabinonate in the intracellular. 2-Dehydro-3-deoxy-L-arabinonate hydro-lyase (EC 4.2.1.43), no gene assigned.
- L-arabinonate <-> 2-dehydro-3-deoxy-L-arabinonate + H2O in the intracellular. L-Arabinonate hydro-lyase (EC 4.2.1.25), encoded by MetaCyc_GJBD_3275_MONOMER.
- H(+) + L-arabinonate <-> L-arabinono-1,4-lactone + H2O in the intracellular. L-Arabinono-1,4-lactone lactonohydrolase (EC 3.1.1.15), no gene assigned.

Genes: Pfl01_2024, Pfl01_2817, Pfl01_2848, Pfl01_4070, MetaCyc_GJBD_2063_MONOMER, MetaCyc_GJBD_2863_MONOMER, MetaCyc_GJBD_2894_MONOMER, MetaCyc_GJBD_4124_MONOMER, Pfl01_0550, Pfl01_0828, Pfl01_2261, Pfl01_4989, MetaCyc_GJBD_2851_MONOMER, Pfl01_3523, Pfl01_3283, Pfl01_3721, MetaCyc_GJBD_3773_MONOMER, Pfl01_0830, MetaCyc_GJBD_848_MONOMER, Pfl01_0827, MetaCyc_GJBD_845_MONOMER, Pfl01_2803, MetaCyc_GJBD_2849_MONOMER, MetaCyc_GJBD_3501_MONOMER, MetaCyc_GJBD_4197_MONOMER, MetaCyc_GJBD_3275_MONOMER